Pyruvate metabolism in Lactiplantibacillus plantarum WCFS1
Subsystem of Published model iBT721_fixed, a genome-scale metabolic model of Lactiplantibacillus plantarum WCFS1. It holds 7 reactions and 18 genes.
The model file names no subsystems; reactions are grouped by the subsystem or pathway that their identifiers have in BiGG, VMH, KEGG or MetaCyc, so a group may be only a fragment of its pathway.

reaction | equation | compartment | EC | gene rule | PMID
acetate kinase | Acetate + ATP(4-) ⇌ Acetyl phosphate + ADP | cytosol | 2.7.2.1, 2.7.2.15 | lp_2242 or lp_0210 or lp_0310 | -
phosphotransacetylase | Acetyl-CoA + hydrogenphosphate ⇌ Acetyl phosphate + Coenzyme A | cytosol | 2.3.1.8 | lp_0807 | -
alcohol dehydrogenase ethanol NAD | Ethanol + Nicotinamide adenine dinucleotide ⇌ Acetaldehyde + proton + Nicotinamide adenine dinucleotide - reduced | cytosol | 1.1.1.1, 1.1.1.71 | lp_2873 or lp_1665 or lp_3662 | -
acetaldehyde dehydrogenase acetylating | Acetaldehyde + Coenzyme A + Nicotinamide adenine dinucleotide ⇌ Acetyl-CoA + proton + Nicotinamide adenine dinucleotide - reduced | cytosol | 1.2.1.10 | lp_3662 or lp_0329 | -
Formate C acetyltransferase | Coenzyme A + pyruvate ⇌ Acetyl-CoA + Formate | cytosol | 2.3.1.54 | (lp_3314 and lp_3313) or (lp_2596 and lp_2598) | -
lactate racemase | L-Lactate ⇌ D-Lactate | cytosol | 5.1.2.1 | lp_0104 and lp_0105 and lp_0106 and lp_0107 and lp_0109 | -
D lactate dehydrogenase | D-Lactate + Nicotinamide adenine dinucleotide ⇌ proton + Nicotinamide adenine dinucleotide - reduced + pyruvate | cytosol | 1.1.1.28 | lp_2057 | -